PR_RA_Cellulose (itsamit/BovineGut): Ether lipid metabolism
Organism: an organism or community that the file does not name
4 reactions and 3 genes.
The model file names no subsystems; reactions are grouped by the subsystem or pathway that their identifiers have in BiGG, VMH, KEGG or MetaCyc, so a group may be only a fragment of its pathway.

- Plasmenylethanolamine + CMP + 2 H+ <-> CDPethanolamine + 1-Alkenyl-2-acylglycerol in the c0ra. rxn07261 (EC 2.7.8.1), encoded by fig|6666666.1104744.peg.362 or fig|6666666.1104744.peg.3300.
- 1-Alkyl-2-acylglycerol + CDPethanolamine <-> 1-Alkyl-2-acylglycerophosphoethanolamine + CMP + 2 H+ in the c0ra. CDPethanolamine 1 alkyl 2 acylglycerol ethanolaminephosphotransferase (EC 2.7.8.1), encoded by fig|6666666.1104744.peg.3300 or fig|6666666.1104744.peg.362.
- Plasmenylethanolamine + CMP + 2 H+ <-> CDPethanolamine + 1-Alkenyl-2-acylglycerol in the c0pr. rxn07261 (EC 2.7.8.1), encoded by fig|6666666.670881.peg.2439.
- 1-Alkyl-2-acylglycerol + CDPethanolamine <-> 1-Alkyl-2-acylglycerophosphoethanolamine + CMP + 2 H+ in the c0pr. CDPethanolamine 1 alkyl 2 acylglycerol ethanolaminephosphotransferase (EC 2.7.8.1), encoded by fig|6666666.670881.peg.2439.